Anthocyanin biosynthesis in Limosilactobacillus reuteri
Subsystem of Lactobacillus reuteri strain KLR4001 (Tjmoutinho/Lactobacillus), a genome-scale metabolic model of Limosilactobacillus reuteri. It holds 6 reactions and 1 gene.
The model file names no subsystems; reactions are grouped by the subsystem or pathway that their identifiers have in BiGG, VMH, KEGG or MetaCyc, so a group may be only a fragment of its pathway.

1. hydroxycinnamoyl-CoA:anthocyanidin 3,5-diglucoside 5-O-glucoside-6'''-O-hydroxycinnamoyltransferase, EC 2.3.1.153
   4-Coumaroyl-CoA + Pelargonin <=> CoA + Pelargonidin 3-O-beta-D-glucoside 5-O-(6-coumaroyl-beta-D-glucoside)  (cytosol)
   Genes: 1598_._303_._peg_._876

2. hydroxycinnamoyl-CoA:anthocyanidin 3,5-diglucoside 5-O-glucoside-6'''-O-hydroxycinnamoyltransferase, EC 2.3.1.153
   Caffeoyl-CoA + Cyanin <=> CoA + Cyanidin 3-glucoside 5-caffeoylglucoside  (cytosol)
   Genes: 1598_._303_._peg_._876

3. hydroxycinnamoyl-CoA:anthocyanidin 3,5-diglucoside 5-O-glucoside-6'''-O-hydroxycinnamoyltransferase, EC 2.3.1.153
   Caffeoyl-CoA + Delphin <=> CoA + Delphinidin 3-glucoside 5-caffoyl-glucoside  (cytosol)
   Genes: 1598_._303_._peg_._876

4. hydroxycinnamoyl-CoA:anthocyanidin 3,5-diglucoside 5-O-glucoside-6'''-O-hydroxycinnamoyltransferase, EC 2.3.1.153
   4-Coumaroyl-CoA + Delphin <=> CoA + Delphinidin 3-O-beta-D-glucoside 5-O-(6-coumaroyl-beta-D-glucoside)  (cytosol)
   Genes: 1598_._303_._peg_._876

5. hydroxycinnamoyl-CoA:anthocyanidin 3,5-diglucoside 5-O-glucoside-6'''-O-hydroxycinnamoyltransferase, EC 2.3.1.153
   Caffeoyl-CoA + Pelargonin <=> CoA + Pelargonidin 3-glucoside 5-caffeoylglucoside  (cytosol)
   Genes: 1598_._303_._peg_._876

6. hydroxycinnamoyl-CoA:anthocyanidin 3,5-diglucoside 5-O-glucoside-6'''-O-hydroxycinnamoyltransferase, EC 2.3.1.153
   4-Coumaroyl-CoA + Cyanin <=> CoA + Cyanidin 3-O-beta-D-glucoside 5-O-(6-coumaroyl-beta-D-glucoside)  (cytosol)
   Genes: 1598_._303_._peg_._876